A KEGG organism pathway
Organism: Hydrogenobaculum sp. HO (Prokaryotes > Bacteria > Aquificota > Hydrogenobaculum)
Genes are placed on KEGG's reference pathway by orthology. The organism may not use every step.

Reaction sequence 1 (genes listed for only part of it)
Step 1: Chorismate => 3-[(1-Carboxyvinyl)oxy]benzoate. Chorismate <=> 3-[(1-Carboxyvinyl)oxy]benzoate + H2O (R10666, EC 4.2.1.151). Catalysed by chorismate dehydratase: HydHO_0151.
Step 2: 3-[(1-Carboxyvinyl)oxy]benzoate => 6-Amino-6-deoxyfutalosine. S-Adenosyl-L-methionine + 3-[(1-Carboxyvinyl)oxy]benzoate + H2O <=> 6-Amino-6-deoxyfutalosine + L-Methionine + HCO3- (R10667, EC 2.5.1.120). Catalysed by aminodeoxyfutalosine synthase: HydHO_0805.
Step 3: 6-Amino-6-deoxyfutalosine => Dehypoxanthine futalosine. Reaction R10668. No gene is listed for this step.
Step 4: Dehypoxanthine futalosine => Cyclic dehypoxanthine futalosine. Dehypoxanthine futalosine + S-Adenosyl-L-methionine <=> Cyclic dehypoxanthine futalosine + 5'-Deoxyadenosine + L-Methionine (R08588, EC 1.21.98.1). Catalysed by cyclic dehypoxanthinyl futalosine synthase: HydHO_1388.
Step 5: Cyclic dehypoxanthine futalosine => 1,4-Dihydroxy-6-naphthoate. Cyclic dehypoxanthine futalosine <=> 1,4-Dihydroxy-6-naphthoate + Glycerone (R08589, EC 4.1.99.29). Catalysed by 5,8-dihydroxy-2-naphthoate synthase: HydHO_1163.

Further reactions
- 4-Hydroxybenzoate + all-trans-Polyprenyl diphosphate => 4-Hydroxy-3-polyprenylbenzoate. all-trans-Polyprenyl diphosphate + 4-Hydroxybenzoate <=> 4-Hydroxy-3-polyprenylbenzoate + Diphosphate (R05000, EC 2.5.1.39). Catalysed by 4-hydroxybenzoate polyprenyltransferase: HydHO_1033.
- 2-Methoxy-6-all-trans-polyprenyl-1,4-benzoquinol => 5-Methoxy-2-methyl-3-(all-trans-polyprenyl)benzene-1,4-diol. S-Adenosyl-L-methionine + 2-Methoxy-6-all-trans-polyprenyl-1,4-benzoquinol <=> S-Adenosyl-L-homocysteine + 5-Methoxy-2-methyl-3-(all-trans-polyprenyl)benzene-1,4-diol (R09737, EC 2.1.1.201). Catalysed by demethylmenaquinone methyltransferase / 2-methoxy-6-polyprenyl-1,4-benzoquinol methylase: HydHO_1339.
- Demethylmenaquinol => Menaquinol. Demethylmenaquinol + S-Adenosyl-L-methionine <=> Menaquinol + S-Adenosyl-L-homocysteine (R09736, EC 2.1.1.163). Catalysed by demethylmenaquinone methyltransferase / 2-methoxy-6-polyprenyl-1,4-benzoquinol methylase: HydHO_1339.
- 4-Hydroxy-3-polyprenylbenzoate => 2-Polyprenylphenol. 2-Polyprenylphenol + CO2 <=> 4-Hydroxy-3-polyprenylbenzoate (R04985, EC 4.1.1.98). Catalysed by 4-hydroxy-3-polyprenylbenzoate decarboxylase: HydHO_1260; flavin prenyltransferase: HydHO_1476.
- 2-Polyprenyl-6-methoxy-1,4-benzoquinone + S-Adenosyl-L-methionine <=> 2-Polyprenyl-3-methyl-6-methoxy-1,4-benzoquinone + S-Adenosyl-L-homocysteine (R08774). Catalysed by demethylmenaquinone methyltransferase / 2-methoxy-6-polyprenyl-1,4-benzoquinol methylase: HydHO_1339.

Name of this pathway: Ubiquinone and other terpenoid-quinone biosynthesis - Hydrogenobaculum sp. HO
KEGG pathway hho00130
Class: Metabolism > Metabolism of cofactors and vitamins

Ubiquinone (UQ), also called coenzyme Q, and plastoquinone (PQ) are electron carriers in oxidative phosphorylation and photosynthesis, respectively. The quinoid nucleus of ubiquinone is derived from the shikimate pathway; 4-hydroxybenzoate is directly formed from chorismate in bacteria, while it can be formed from either chorismate or tyrosine in yeast. The following biosynthesis of terpenoid moiety involves reactions of prenylation, decarboxylation, and three hydroxylations alternating with three methylations. The order of these reactions are somewhat different between bacteria and yeast. Phylloquinone (vitamin K1), menaquinone (vitamin K2), and tocopherol (vitamin E) are fat-soluble vitamins. Phylloquinone is a compound present in all photosynthetic plants serving as a cofactor for photosystem I-mediated electron transport. Menaquinone is an obligatory component of the electron-transfer pathway in bacteria.
